De Novo Triacylglycerol Biosynthesis TG(15:0/18:1(9Z)/14:1(9Z)) (SMP0017184, PW018059)

Organism: Homo sapiens
Category: Metabolite Pathway / Metabolic

Description:
A triglyceride (TG, triacylglycerol, TAG, or triacylglyceride) is an ester derived from glycerol and three fatty acids. Triglycerides are the main constituents of body fat in humans and other animals, as well as vegetable fat. They are also present in the blood to enable the bidirectional transference of adipose fat and blood glucose from the liver, and are a major component of human skin oils. (Wikipedia) De novo biosynthesis of triglycerides is also known as the phosphatidic acid pathway, and it is mainly associated with the liver and adipose tissue. All membrane-localized enzymes are coloured dark green in the image. First, dihydroxyacetone phosphate (or glycerone phosphate) from glycolysis is used by the cytosolic enzyme glycerol-3-phosphate dehydrogenase [NAD(+)] to synthesize sn-glycerol 3-phosphate. Second, the mitochondrial outer membrane enzyme glycerol-3-phosphate acyltransferase esterifies an acyl-group to the sn-1 position of sn-glycerol 3-phosphate to form 1-acyl-sn-glycerol 3-phosphate (lysophosphatidic acid or LPA). The next three steps are localized to the endoplasmic reticulum membrane. The enzyme 1-acyl-sn-glycerol-3-phosphate acyltransferase converts LPA into phosphatidic acid (1,2-diacyl-sn-glycerol 3-phosphate) by esterifying an acyl-group to the sn-2 position of the glycerol backbone. Next, magnesium-dependent phosphatidate phosphatase catalyzes the conversion of phosphatidic acid into diacylglycerol. Last, the enzyme diacylglycerol O-acyltransferase synthesizes triacylglycerol from diacylglycerol and a fatty acyl-CoA.

Steps:
1. NADH + Dihydroxyacetone phosphate + Hydrogen Ion => NAD + Glycerol 3-phosphate; enzyme: Glycerol-3-phosphate dehydrogenase [NAD(+)], cytoplasmic (GPD1)
2. Pentadecanoyl-CoA + Glycerol 3-phosphate => Coenzyme A + LPA(15:0/0:0); enzyme: Glycerol-3-phosphate acyltransferase 1, mitochondrial (GPAM)
3. Oleoyl-CoA + LPA(15:0/0:0) => Coenzyme A + PA(15:0/18:1(9Z)); enzyme: 1-acyl-sn-glycerol-3-phosphate acyltransferase alpha (AGPAT1)
4. Water + PA(15:0/18:1(9Z)) => DG(15:0/18:1(9Z)/0:0) + Phosphate; enzyme: Phosphatidate phosphatase LPIN1 (LPIN1)
5. DG(15:0/18:1(9Z)/0:0) + Myristoleoyl-CoA => Coenzyme A + TG(15:0/18:1(9Z)/14:1(9Z)); enzyme: Diacylglycerol O-acyltransferase 1 (DGAT1)

Linked pathways:
Glycolysis via Dihydroxyacetone phosphate

Proteins:
Glycerol-3-phosphate acyltransferase 1, mitochondrial (GPAM, Q9HCL2); Glycerol-3-phosphate dehydrogenase [NAD(+)], cytoplasmic (GPD1, P21695); 1-acyl-sn-glycerol-3-phosphate acyltransferase alpha (AGPAT1, Q99943); Diacylglycerol O-acyltransferase 1 (DGAT1, O75907); Phosphatidate phosphatase LPIN1 (LPIN1, Q14693)

Metabolites:
Coenzyme A; DG(15:0/18:1(9Z)/0:0); Dihydroxyacetone phosphate; Glycerol 3-phosphate; Hydrogen Ion; LPA(15:0/0:0); Myristoleoyl-CoA; NAD; NADH; Oleoyl-CoA; PA(15:0/18:1(9Z)); Pentadecanoyl-CoA; Phosphate; TG(15:0/18:1(9Z)/14:1(9Z)); Water

References:
PMID 18238778, PMID 21873652, PMID 16214399, PMID 8944226, PMID 24549054, PMID 7772607, PMID 14702039, PMID 17974005